A KEGG organism pathway
Organism: Clostridium sp. LQ25 (Prokaryotes > Bacteria > Clostridia > Clostridium)
The steps and any description are KEGG's general ones. This genome's genes are matched to them by orthology.
Only part of this genome's gene assignments is listed here.

## Reactions
- D-Glycerate => 2-Phospho-D-glycerate. D-Glycerate + ATP <=> 2-Phospho-D-glycerate + ADP (R08572, EC 2.7.1.165). Catalysed by glycerate 2-kinase: ONV75_09055.

Name of this pathway: Glyoxylate and dicarboxylate metabolism - Clostridium sp. LQ25
KEGG pathway clol00630
Class: Metabolism > Carbohydrate metabolism
